Pathway: Carbapenem biosynthesis - Pseudomonas aeruginosa NCGM2.S1
KEGG pathway pnc00332
Organism: Pseudomonas aeruginosa NCGM2.S1 (Prokaryotes > Bacteria > other Gammaproteobacteria > Pseudomonas)
Projected from a reference pathway through KEGG orthologs, so not all of it need apply to this organism.
Class: Metabolism > Biosynthesis of other secondary metabolites

[Reactions]
* L-Glutamate => L-Glutamyl 5-phosphate. ATP + L-Glutamate <=> ADP + L-Glutamyl 5-phosphate (R00239, EC 2.7.2.11). Catalysed by glutamate 5-kinase: proB (NCGM2_1031).
* L-Glutamyl 5-phosphate => L-Glutamate 5-semialdehyde. L-Glutamate 5-semialdehyde + Orthophosphate + NADP+ <=> L-Glutamyl 5-phosphate + NADPH + H+ (R03313, EC 1.2.1.41). Catalysed by glutamate-5-semialdehyde dehydrogenase: proA (NCGM2_5206).
